blankName (SysBioChalmers/Yarrowia_Multifactor): Reactions with no subsystem (part 1 of 3)
Organism: Yarrowia lipolytica CLIB122
999 reactions and 893 genes.

1. taurcholate via ABC system (1028)
   ATP [cytoplasm] + H2O [cytoplasm] + taurocholic acid [cytoplasm] => H+_p+1 [cytoplasm] + ADP [cytoplasm] + phosphate [cytoplasm] + taurocholic acid [vacuole] Closed in the default model.

2. 4-amino-5-hydroxymethyl-2-methylpyrimidine synthetase (1603)
   2 H+_p+1 + 5'-phosphoribosyl-5-aminoimidazole => glycolaldehyde + phosphate + 4-amino-5-hydroxymethyl-2-methylpyrimidine  (cytoplasm)

3. ATP deamination (1722)
   H+_p+1 + ATP + H2O => ammonium + ITP  (cytoplasm)

4. dATP deamination (1723)
   H+_p+1 + H2O + dATP => ammonium + dITP  (cytoplasm)

5. ADP deamination (1724)
   H+_p+1 + ADP + H2O => ammonium + IDP  (cytoplasm)

6. dADP deamination (1725)
   H+_p+1 + H2O + dADP => ammonium + dIDP  (cytoplasm)

7. L-2-amino-3-oxobutanoate decarboxylation (spontaneous) (1872)
   H+_p+1 + L-2-amino-3-oxobutanoate => aminoacetone + carbon dioxide  (cytoplasm)

8. thiazole phosphate synthesis (ribose 5-phosphate) (2070)
   H+_p+1 + L-glycine + L-cysteine + O-acetyl-L-homoserine + ribose-5-phosphate => gamma-aminobutyrate + acetate + 3 H2O + ammonium + pyruvate + 4-methyl-5-(2-phosphonooxyethyl)thiazole + carbon dioxide  (cytoplasm)

9. thiazole phosphate synthesis (xylulose 5-phosphate) (2071)
   H+_p+1 + L-glycine + L-cysteine + O-acetyl-L-homoserine + D-xylulose 5-phosphate => gamma-aminobutyrate + acetate + 3 H2O + ammonium + pyruvate + 4-methyl-5-(2-phosphonooxyethyl)thiazole + carbon dioxide  (cytoplasm)

10. alcohol dehydrogenase, (acetaldehyde to ethanol) (2115)
   H+_p+1 + NADH + acetaldehyde => NAD + ethanol  (cytoplasm)
   Genes: YALI0A16379g

11. thiamin diphosphatase (1032)
   2 H2O + TDP => 2 phosphate + H+_p+1 + thiamine  (extracellular)
   Genes: YALI0C06930g

12. UDP-glucose:ergosterol glucosyltransferase (1068)
   ergosterol + UDP-D-glucose => H+_p+1 + ergosterol 3-beta-D-glucoside + UDP  (cytoplasm)
   Genes: YALI0D18403g

13. UMP kinase (reversible) (1073_REV)
   UDP + ADP => UMP + ATP  (nucleus)
   Genes: YALI0F09339g

14. UMP kinase (1073)
   UMP + ATP => UDP + ADP  (nucleus)
   Genes: YALI0F09339g

15. 5-formethyltetrahydrofolate cyclo-ligase (1623)
   ATP + 5-formyltetrahydrofolic acid => ADP + phosphate + 5,10-methenyl-THF  (mitochondrion)

16. 5-formyltetrahydrofolate:10-formyltetrahydrofolate isomerase (1624)
   ATP + 5-formyltetrahydrofolic acid + H2O => H+_p+1 + ADP + phosphate + 10-formyl-THF  (cytoplasm)

17. cholestenol delta-isomerase, lumped reaction (1682)
   oxygen + S-adenosyl-L-methionine + zymosterol => H+_p+1 + S-adenosyl-L-homocysteine + 2 H2O + ergosta-5,7,22,24(28)-tetraen-3beta-ol  (cytoplasm) Closed in the default model.

18. chorismate pyruvate lyase (1685)
   chorismate => 4-hydroxybenzoate + pyruvate  (cytoplasm)

19. CMP nucleosidase (1690)
   H2O + CMP => cytosine + ribose-5-phosphate  (cytoplasm)

20. yUMP synthetase (1095_EXP_1)
   uracil + ribose-5-phosphate => pseudouridine 5'-phosphate + H2O  (cytoplasm)
   Genes: YALI0F18216g

21. yUMP synthetase (reversible) (1095_REV_EXP_1)
   pseudouridine 5'-phosphate + H2O => uracil + ribose-5-phosphate  (cytoplasm)
   Genes: YALI0F18216g

22. yUMP synthetase (1095_EXP_2)
   uracil + ribose-5-phosphate => pseudouridine 5'-phosphate + H2O  (cytoplasm)
   Genes: YALI0D25234g

23. yUMP synthetase (reversible) (1095_REV_EXP_2)
   pseudouridine 5'-phosphate + H2O => uracil + ribose-5-phosphate  (cytoplasm)
   Genes: YALI0D25234g

24. yUMP synthetase (1095_EXP_3)
   uracil + ribose-5-phosphate => pseudouridine 5'-phosphate + H2O  (cytoplasm)
   Genes: YALI0C12749g

25. yUMP synthetase (reversible) (1095_REV_EXP_3)
   pseudouridine 5'-phosphate + H2O => uracil + ribose-5-phosphate  (cytoplasm)
   Genes: YALI0C12749g

26. pyrimidine-nucleoside phosphorylase (uracil) (reversible) (2031_REV)
   uracil + alpha-D-ribose 1-phosphate => uridine + phosphate  (cytoplasm)

27. pyrimidine-nucleoside phosphorylase (uracil) (2031)
   uridine + phosphate => uracil + alpha-D-ribose 1-phosphate  (cytoplasm)

28. uridine hydrolase (4045)
   uridine + H2O => uracil + D-ribose  (cytoplasm)
   Genes: YALI0F03597g

29. diamine transaminase (1739)
   acetyl-CoA + spermine => H+_p+1 + coenzyme A + N(1)-acetylspermine  (cytoplasm)

30. poylamine oxidase (936)
   oxygen + H2O + N(1)-acetylspermine => 3-aminopropanal + hydrogen peroxide + N(1)-acetylspermidine  (cytoplasm)
   Genes: YALI0B23430g

31. polyamine oxidase (929)
   oxygen + H2O + N(1)-acetylspermidine => 3-aminopropanal + hydrogen peroxide + N-acetylputrescine  (cytoplasm)
   Genes: YALI0B23430g

32. dihydroneopterin triphosphate pyrophosphatase (1744)
   7,8-dihydroneopterin 3'-triphosphate + H2O => H+_p+1 + diphosphate + 7,8-dihydroneopterin 3'-phosphate  (cytoplasm)

33. fructose-1-phosphate kinase (1797)
   ATP + D-fructose 1-phosphate => H+_p+1 + ADP + D-fructose 1,6-bisphosphate  (cytoplasm)

34. guanosine kinase (1821)
   ATP + guanosine => H+_p+1 + ADP + GMP  (cytoplasm)

35. RNA pseudoreaction (xRNA)
   0.059363 UMP + 0.055401 AMP + 0.050871 GMP + 0.05721 CMP => RNA  (cytoplasm)

36. biomass pseudoreaction (xBIOMASS)
   24.3031 ATP + protein + lipids + carbohydrate + DNA + RNA + ion + 24.3031 H2O => 24.3031 H+_p+1 + biomass + 24.3031 ADP + 24.3031 phosphate  (cytoplasm)

37. insosine kinase (1850)
   ATP + inosine => H+_p+1 + ADP + IMP  (cytoplasm)

38. L-1-pyrroline-3-hydroxy-5-carboxylate spontaneous conversion to L-4-hydroxyglutamate semialdehyde (1871)
   H2O + H+_p+1 + 1-pyrroline-3-hydroxy-5-carboxylic acid => L-4-hydroxyglutamic semialdehyde  (mitochondrion)

39. nucleoside-triphosphatase (dGTP) (1975)
   H2O + dGTP => H+_p+1 + phosphate + dGDP  (cytoplasm)

40. nucleoside-diphosphatase (dGDP) (1974)
   H2O + dGDP => H+_p+1 + phosphate + dGMP  (cytoplasm)

41. DNA pseudoreaction (xDNA)
   0.010436 dCMP + 0.009226 dGMP + 0.010353 dTMP + 0.01007 dAMP => DNA  (cytoplasm)

42. panthetheine-phosphate adenylyltransferase (1997)
   pantetheine 4'-phosphate + H+_p+1 + ATP => diphosphate + 3'-dephospho-CoA  (mitochondrion)

43. pyridoxal kinase (2025)
   ATP + pyridoxal => H+_p+1 + ADP + pyridoxal 5'-phosphate  (cytoplasm)

44. pyrimidine phosphatase (2030)
   H2O + 5-amino-6-(5-phosphoribitylamino)uracil => phosphate + 5-amino-6-(D-ribitylamino)uracil  (cytoplasm)

45. thiamine-phosphate kinase (2069)
   ATP + TMP => ADP + TDP  (cytoplasm)

46. thymidine kinase (ATP:thymidine) (2074)
   ATP + thymidine => H+_p+1 + ADP + dTMP  (cytoplasm)

47. spontaneous 2-amino-3-carboxymuconate-6-semialdehyde to quinolinate (2114)
   2-amino-3-carboxymuconate-6-semialdehyde => H2O + quinolinate  (cytoplasm)

48. sedoheptulose bisphosphatase (2126)
   sedoheptulose 1,7-bisphosphate => phosphate + sedoheptulose 7-phosphate  (cytoplasm)
   Genes: YALI0D09229g

49. cis-aconitate(3-) to isocitrate (2305_EXP_1)
   H2O + cis-aconitate => isocitrate  (cytoplasm)
   Genes: YALI0D09361g Closed in the default model.

50. cis-aconitate(3-) to isocitrate (2305_EXP_2)
   H2O + cis-aconitate => isocitrate  (cytoplasm)
   Genes: YALI0E14949g Closed in the default model.

51. DAG kinase (2512g)
   diglyceride + CTP => CDP + H+_p+1 + phosphatidate  (endoplasmic reticulum membrane)
   Genes: YALI0F19052g

52. lysoPA phosphatase, cytoplasm (3240g)
   1-acyl-sn-glycerol 3-phosphate + H2O => 1-monoglyceride + phosphate  (cytoplasm)
   Genes: YALI0F26785g

53. lysoPA phosphatase, vacuolar membrane (3244g)
   H2O + 1-acyl-sn-glycerol 3-phosphate => phosphate + 1-monoglyceride  (vacuolar membrane)
   Genes: YALI0B14531g

54. lysoPA phosphatase, Golgi membrane (3248g)
   H2O + 1-acyl-sn-glycerol 3-phosphate => phosphate + 1-monoglyceride  (Golgi membrane)
   Genes: YALI0B14531g

55. PC phospholipase A2, lipid particle (3316g)
   H2O + phosphatidylcholine => H+_p+1 + fatty acid + 1-acylglycerophosphocholine  (lipid particle)
   Genes: YALI0F10010g

56. malic enzyme (NADP) (719)
   NADP(+) + (S)-malate => NADPH + carbon dioxide + pyruvate  (mitochondrion)
   Genes: YALI0E18634g

57. NAD diphosphatase (764)
   NAD + H2O => 2 H+_p+1 + AMP + NMN  (peroxisome)
   Genes: YALI0F08283g

58. NAD synthase (769)
   ATP + H2O + deamido-NAD(+) + L-glutamine => AMP + diphosphate + H+_p+1 + NAD + L-glutamate  (nucleus)
   Genes: YALI0A20108g

59. nicotinamide-nucleotide adenylyltransferase (784)
   ATP + H+_p+1 + NMN => diphosphate + NAD  (nucleus)
   Genes: YALI0E25652g

60. nucleoside diphosphatase (791)
   H2O + UDP => H+_p+1 + phosphate + UMP  (Golgi)
   Genes: YALI0C17941g

61. nucleoside-diphosphatase (GDP), Golgi (810)
   GDP + H2O => H+_p+1 + phosphate + GMP  (Golgi)
   Genes: YALI0C17941g

62. 1-acyl-sn-gylcerol-3-phosphate acyltransferase (8u_EXP_1)
   acyl-CoA + 1-acyl-sn-glycerol 3-phosphate => coenzyme A + phosphatidate  (endoplasmic reticulum membrane)
   Genes: YALI0E18964g

63. 1-acyl-sn-gylcerol-3-phosphate acyltransferase (8u_EXP_2)
   acyl-CoA + 1-acyl-sn-glycerol 3-phosphate => coenzyme A + phosphatidate  (endoplasmic reticulum membrane)
   Genes: YALI0F19514g

64. poylamine oxidase (937)
   oxygen + H2O + spermine => 3-aminopropanal + hydrogen peroxide + spermidine  (cytoplasm)
   Genes: YALI0B23430g

65. spermidine acetyltransferase (2050)
   spermidine + acetyl-CoA => H+_p+1 + coenzyme A + N(1)-acetylspermidine  (cytoplasm)

66. reduced glutathione via ABC system (964)
   ATP [cytoplasm] + H2O [cytoplasm] + glutathione [cytoplasm] => H+_p+1 [cytoplasm] + ADP [cytoplasm] + phosphate [cytoplasm] + glutathione [vacuole] Closed in the default model.

67. ribonucleotide reductase (975_EXP_1)
   ADP + TRX1 => H2O + dADP + TRX1-disulphide  (nucleus)
   Genes: YALI0D03333g

68. ribonucleotide reductase (975_EXP_2)
   ADP + TRX1 => H2O + dADP + TRX1-disulphide  (nucleus)
   Genes: YALI0F31735g

69. ribonucleotide reductase (975_EXP_3)
   ADP + TRX1 => H2O + dADP + TRX1-disulphide  (nucleus)
   Genes: YALI0B03630g

70. ribonucleotide reductase (977_EXP_1)
   TRX1 + CDP => H2O + TRX1-disulphide + dCDP  (nucleus)
   Genes: YALI0D03333g

71. ribonucleotide reductase (977_EXP_2)
   TRX1 + CDP => H2O + TRX1-disulphide + dCDP  (nucleus)
   Genes: YALI0F31735g

72. ribonucleotide reductase (977_EXP_3)
   TRX1 + CDP => H2O + TRX1-disulphide + dCDP  (nucleus)
   Genes: YALI0B03630g

73. ribonucleotide reductase (979_EXP_1)
   TRX1 + GDP => H2O + TRX1-disulphide + dGDP  (nucleus)
   Genes: YALI0D03333g

74. ribonucleotide reductase (979_EXP_2)
   TRX1 + GDP => H2O + TRX1-disulphide + dGDP  (nucleus)
   Genes: YALI0F31735g

75. ribonucleotide reductase (979_EXP_3)
   TRX1 + GDP => H2O + TRX1-disulphide + dGDP  (nucleus)
   Genes: YALI0B03630g

76. 1-acyl-sn-gylcerol-3-phosphate acyltransferase (9u_EXP_1)
   acyl-CoA + 1-acyl-sn-glycerol 3-phosphate => phosphatidate + coenzyme A  (lipid particle)
   Genes: YALI0E18964g

77. 1-acyl-sn-gylcerol-3-phosphate acyltransferase (9u_EXP_2)
   acyl-CoA + 1-acyl-sn-glycerol 3-phosphate => phosphatidate + coenzyme A  (lipid particle)
   Genes: YALI0F10010g

78. 1-acyl-sn-gylcerol-3-phosphate acyltransferase (9u_EXP_3)
   acyl-CoA + 1-acyl-sn-glycerol 3-phosphate => phosphatidate + coenzyme A  (lipid particle)
   Genes: YALI0D17534g

79. EXC OUT m1803 (EXC_OUT_isocitrate_EXP_1)
   isocitrate =>  (extracellular)
   Genes: YALI0C22088g

80. EXC OUT m1803 (EXC_OUT_isocitrate_EXP_2)
   isocitrate =>  (extracellular)
   Genes: YALI0D17402g

81. glycerol-3-phosphate dehydrogenase (FAD) (G3PD), EC 1.1.5.3, 1.1.99.5
   FAD + glycerol 3-phosphate => FADH2 + dihydroxyacetone phosphate  (cytoplasm)
   Genes: YALI0B13970g

82. carbohydrate pseudoreaction (xCARBOHYDRATE)
   1.1851 (1-3)-beta-D-glucan + 0.296275 mannan + 0.00861753 trehalose + 1.09083 chitin_H2O(C8H13NO5)n => 1.2562 carbohydrate  (cytoplasm)

83. ion pseudoreaction (xION)
   0.02 sulphate => ion  (cytoplasm)

84. fatty-acid--CoA ligase (octadecadienoate), ER membrane (yli0010)
   ATP + linoleate + coenzyme A => AMP + linoleoyl-CoA + diphosphate  (endoplasmic reticulum membrane)
   Genes: YALI0C05951g

85. fatty-acid--CoA ligase (octadecadienoate), lipid particle (yli0011)
   ATP + linoleate + coenzyme A => AMP + linoleoyl-CoA + diphosphate  (lipid particle)
   Genes: YALI0D17864g

86. fatty-acid--CoA ligase (octadecadienoate), peroxisome (yli0012)
   linoleate + coenzyme A + ATP => linoleoyl-CoA + AMP + diphosphate  (peroxisome)
   Genes: YALI0D17864g

87. usage_prot_A0A1D8ND08
   prot_pool => prot_A0A1D8ND08  (cytoplasm)
   Genes: YALI1D03865g

88. usage_prot_B5FVA8
   prot_pool => prot_B5FVA8  (cytoplasm)
   Genes: YALI0B01771g

89. usage_prot_B5FVB8
   prot_pool => prot_B5FVB8  (cytoplasm)
   Genes: YALI0B21527g

90. usage_prot_B5FVG3
   prot_pool => prot_B5FVG3  (cytoplasm)
   Genes: YALI0E32164g

91. usage_prot_B5FVG6
   prot_pool => prot_B5FVG6  (cytoplasm)
   Genes: YALI0E32736g

92. usage_prot_B5FVH7
   prot_pool => prot_B5FVH7  (cytoplasm)
   Genes: YALI0E12628g

93. usage_prot_B5RSK7
   prot_pool => prot_B5RSK7  (cytoplasm)
   Genes: YALI0F04114g

94. usage_prot_F2Z5Z3
   prot_pool => prot_F2Z5Z3  (cytoplasm)
   Genes: YALI0A10659g

95. usage_prot_F2Z5Z5
   prot_pool => prot_F2Z5Z5  (cytoplasm)
   Genes: YALI0B07667g

96. usage_prot_F2Z5Z7
   prot_pool => prot_F2Z5Z7  (cytoplasm)
   Genes: YALI0B09361g

97. usage_prot_F2Z623
   prot_pool => prot_F2Z623  (cytoplasm)
   Genes: YALI0B01848g

98. usage_prot_F2Z627
   prot_pool => prot_F2Z627  (cytoplasm)
   Genes: YALI0E27654g

99. usage_prot_F2Z630
   prot_pool => prot_F2Z630  (cytoplasm)
   Genes: YALI0C23859g

100. usage_prot_F2Z650
   prot_pool => prot_F2Z650  (cytoplasm)
   Genes: YALI0E01056g

101. usage_prot_F2Z653
   prot_pool => prot_F2Z653  (cytoplasm)
   Genes: YALI0A08998g

102. usage_prot_F2Z672
   prot_pool => prot_F2Z672  (cytoplasm)
   Genes: YALI0B22308g

103. usage_prot_F2Z678
   prot_pool => prot_F2Z678  (cytoplasm)
   Genes: YALI0E17787g

104. usage_prot_F2Z685
   prot_pool => prot_F2Z685  (cytoplasm)
   Genes: YALI0A20350g

105. usage_prot_F2Z694
   prot_pool => prot_F2Z694  (cytoplasm)
   Genes: YALI0D08228g

106. usage_prot_F2Z695
   prot_pool => prot_F2Z695  (cytoplasm)
   Genes: YALI0F19712g

107. usage_prot_F2Z697
   prot_pool => prot_F2Z697  (cytoplasm)
   Genes: YALI0C22616g

108. usage_prot_F2Z699
   prot_pool => prot_F2Z699  (cytoplasm)
   Genes: YALI0F25135g

109. usage_prot_F2Z6C9
   prot_pool => prot_F2Z6C9  (cytoplasm)
   Genes: YALI0D04422g

110. usage_prot_F2Z6G2
   prot_pool => prot_F2Z6G2  (cytoplasm)
   Genes: YALI0B11330g

111. usage_prot_F2Z6H3
   prot_pool => prot_F2Z6H3  (cytoplasm)
   Genes: YALI0B13816g

112. usage_prot_F2Z6I5
   prot_pool => prot_F2Z6I5  (cytoplasm)
   Genes: YALI0E15378g

113. usage_prot_F2Z6J3
   prot_pool => prot_F2Z6J3  (cytoplasm)
   Genes: YALI0F01320g

114. usage_prot_F2Z6J4
   prot_pool => prot_F2Z6J4  (cytoplasm)
   Genes: YALI0A09042g

115. usage_prot_O74932
   prot_pool => prot_O74932  (cytoplasm)
   Genes: YALI0E14685g

116. usage_prot_O74934
   prot_pool => prot_O74934  (cytoplasm)
   Genes: YALI0E32835g

117. usage_prot_O74935
   prot_pool => prot_O74935  (cytoplasm)
   Genes: YALI0F10857g

118. usage_prot_O74936
   prot_pool => prot_O74936  (cytoplasm)
   Genes: YALI0D24750g

119. usage_prot_P18120
   prot_pool => prot_P18120  (cytoplasm)
   Genes: YALI0C00407g

120. usage_prot_P29407
   prot_pool => prot_P29407  (cytoplasm)
   Genes: YALI0D12400g

121. usage_prot_P30614
   prot_pool => prot_P30614  (cytoplasm)
   Genes: YALI0F09185g

122. usage_prot_P34229
   prot_pool => prot_P34229  (cytoplasm)
   Genes: YALI0B15059g

123. usage_prot_P38997
   prot_pool => prot_P38997  (cytoplasm)
   Genes: YALI0B15444g

124. usage_prot_P41555
   prot_pool => prot_P41555  (cytoplasm)
   Genes: YALI0C16885g

125. usage_prot_P41923
   prot_pool => prot_P41923  (cytoplasm)
   Genes: YALI0F21527g

126. usage_prot_P41943
   prot_pool => prot_P41943  (cytoplasm)
   Genes: YALI0C23617g

127. usage_prot_P59680
   prot_pool => prot_P59680  (cytoplasm)
   Genes: YALI0D16357g

128. usage_prot_Q05493
   prot_pool => prot_Q05493  (cytoplasm)
   Genes: YALI0E18568g

129. usage_prot_Q12725
   prot_pool => prot_Q12725  (cytoplasm)
   Genes: YALI0F05390g

130. usage_prot_Q12726
   prot_pool => prot_Q12726  (cytoplasm)
   Genes: YALI0F31075g

131. usage_prot_Q6BZP5
   prot_pool => prot_Q6BZP5  (cytoplasm)
   Genes: YALI0F31999g

132. usage_prot_Q6BZQ3
   prot_pool => prot_Q6BZQ3  (cytoplasm)
   Genes: YALI0F31735g

133. usage_prot_Q6BZS4
   prot_pool => prot_Q6BZS4  (cytoplasm)
   Genes: YALI0F31273g

134. usage_prot_Q6BZT1
   prot_pool => prot_Q6BZT1  (cytoplasm)
   Genes: YALI0F31119g

135. usage_prot_Q6BZT7
   prot_pool => prot_Q6BZT7  (cytoplasm)
   Genes: YALI0F30987g

136. usage_prot_Q6BZU4
   prot_pool => prot_Q6BZU4  (cytoplasm)
   Genes: YALI0F30833g

137. usage_prot_Q6BZU5
   prot_pool => prot_Q6BZU5  (cytoplasm)
   Genes: YALI0F30811g

138. usage_prot_Q6BZU8
   prot_pool => prot_Q6BZU8  (cytoplasm)
   Genes: YALI0F30745g

139. usage_prot_Q6BZV1
   prot_pool => prot_Q6BZV1  (cytoplasm)
   Genes: YALI0F30679g

140. usage_prot_Q6BZV6
   prot_pool => prot_Q6BZV6  (cytoplasm)
   Genes: YALI0F30569g

141. usage_prot_Q6BZW0
   prot_pool => prot_Q6BZW0  (cytoplasm)
   Genes: YALI0F30481g

142. usage_prot_Q6BZW6
   prot_pool => prot_Q6BZW6  (cytoplasm)
   Genes: YALI0F30349g

143. usage_prot_Q6BZX6
   prot_pool => prot_Q6BZX6  (cytoplasm)
   Genes: YALI0F30129g

144. usage_prot_Q6BZX9
   prot_pool => prot_Q6BZX9  (cytoplasm)
   Genes: YALI0F30063g

145. usage_prot_Q6BZY1
   prot_pool => prot_Q6BZY1  (cytoplasm)
   Genes: YALI0F30019g

146. usage_prot_Q6BZY3
   prot_pool => prot_Q6BZY3  (cytoplasm)
   Genes: YALI0F29975g

147. usage_prot_Q6BZY8
   prot_pool => prot_Q6BZY8  (cytoplasm)
   Genes: YALI0F29843g

148. usage_prot_Q6BZZ0
   prot_pool => prot_Q6BZZ0  (cytoplasm)
   Genes: YALI0F29711g

149. usage_prot_Q6BZZ4
   prot_pool => prot_Q6BZZ4  (cytoplasm)
   Genes: YALI0F29623g

150. usage_prot_Q6BZZ9
   prot_pool => prot_Q6BZZ9  (cytoplasm)
   Genes: YALI0F29337g

151. usage_prot_Q6C009
   prot_pool => prot_Q6C009  (cytoplasm)
   Genes: YALI0F28765g

152. usage_prot_Q6C012
   prot_pool => prot_Q6C012  (cytoplasm)
   Genes: YALI0F28655g

153. usage_prot_Q6C025
   prot_pool => prot_Q6C025  (cytoplasm)
   Genes: YALI0F28369g

154. usage_prot_Q6C031
   prot_pool => prot_Q6C031  (cytoplasm)
   Genes: YALI0F28193g

155. usage_prot_Q6C045
   prot_pool => prot_Q6C045  (cytoplasm)
   Genes: YALI0F27885g

156. usage_prot_Q6C055
   prot_pool => prot_Q6C055  (cytoplasm)
   Genes: YALI0F27665g

157. usage_prot_Q6C071
   prot_pool => prot_Q6C071  (cytoplasm)
   Genes: YALI0F27313g

158. usage_prot_Q6C074
   prot_pool => prot_Q6C074  (cytoplasm)
   Genes: YALI0F27247g

159. usage_prot_Q6C090
   prot_pool => prot_Q6C090  (cytoplasm)
   Genes: YALI0F26785g

160. usage_prot_Q6C097
   prot_pool => prot_Q6C097  (cytoplasm)
   Genes: YALI0F26609g

161. usage_prot_Q6C098
   prot_pool => prot_Q6C098  (cytoplasm)
   Genes: YALI0F26587g

162. usage_prot_Q6C0A1
   prot_pool => prot_Q6C0A1  (cytoplasm)
   Genes: YALI0F26521g

163. usage_prot_Q6C0A4
   prot_pool => prot_Q6C0A4  (cytoplasm)
   Genes: YALI0F26455g

164. usage_prot_Q6C0A5
   prot_pool => prot_Q6C0A5  (cytoplasm)
   Genes: YALI0F26433g

165. usage_prot_Q6C0B0
   prot_pool => prot_Q6C0B0  (cytoplasm)
   Genes: YALI0F26323g

166. usage_prot_Q6C0B4
   prot_pool => prot_Q6C0B4  (cytoplasm)
   Genes: YALI0F26191g

167. usage_prot_Q6C0B7
   prot_pool => prot_Q6C0B7  (cytoplasm)
   Genes: YALI0F26125g

168. usage_prot_Q6C0C8
   prot_pool => prot_Q6C0C8  (cytoplasm)
   Genes: YALI0F25817g

169. usage_prot_Q6C0C9
   prot_pool => prot_Q6C0C9  (cytoplasm)
   Genes: YALI0F25795g

170. usage_prot_Q6C0D6
   prot_pool => prot_Q6C0D6  (cytoplasm)
   Genes: YALI0F25641g

171. usage_prot_Q6C0D8
   prot_pool => prot_Q6C0D8  (cytoplasm)
   Genes: YALI0F25597g

172. usage_prot_Q6C0E0
   prot_pool => prot_Q6C0E0  (cytoplasm)
   Genes: YALI0F25553g

173. usage_prot_Q6C0G0
   prot_pool => prot_Q6C0G0  (cytoplasm)
   Genes: YALI0F25047g

174. usage_prot_Q6C0G2
   prot_pool => prot_Q6C0G2  (cytoplasm)
   Genes: YALI0F25003g

175. usage_prot_Q6C0G5
   prot_pool => prot_Q6C0G5  (cytoplasm)
   Genes: YALI0F24937g

176. usage_prot_Q6C0G7
   prot_pool => prot_Q6C0G7  (cytoplasm)
   Genes: YALI0F24893g

177. usage_prot_Q6C0H4
   prot_pool => prot_Q6C0H4  (cytoplasm)
   Genes: YALI0F24673g

178. usage_prot_Q6C0H5
   prot_pool => prot_Q6C0H5  (cytoplasm)
   Genes: YALI0F24651g

179. usage_prot_Q6C0I1
   prot_pool => prot_Q6C0I1  (cytoplasm)
   Genes: YALI0F24475g

180. usage_prot_Q6C0K3
   prot_pool => prot_Q6C0K3  (cytoplasm)
   Genes: YALI0F23947g

181. usage_prot_Q6C0K5
   prot_pool => prot_Q6C0K5  (cytoplasm)
   Genes: YALI0F23903g

182. usage_prot_Q6C0K8
   prot_pool => prot_Q6C0K8  (cytoplasm)
   Genes: YALI0F23837g

183. usage_prot_Q6C0L1
   prot_pool => prot_Q6C0L1  (cytoplasm)
   Genes: YALI0F23749g

184. usage_prot_Q6C0L2
   prot_pool => prot_Q6C0L2  (cytoplasm)
   Genes: YALI0F23727g

185. usage_prot_Q6C0L8
   prot_pool => prot_Q6C0L8  (cytoplasm)
   Genes: YALI0F23573g

186. usage_prot_Q6C0M3
   prot_pool => prot_Q6C0M3  (cytoplasm)
   Genes: YALI0F23463g

187. usage_prot_Q6C0M4
   prot_pool => prot_Q6C0M4  (cytoplasm)
   Genes: YALI0F23441g

188. usage_prot_Q6C0N2
   prot_pool => prot_Q6C0N2  (cytoplasm)
   Genes: YALI0F23243g

189. usage_prot_Q6C0N3
   prot_pool => prot_Q6C0N3  (cytoplasm)
   Genes: YALI0F23221g

190. usage_prot_Q6C0P5
   prot_pool => prot_Q6C0P5  (cytoplasm)
   Genes: YALI0F22825g

191. usage_prot_Q6C0P7
   prot_pool => prot_Q6C0P7  (cytoplasm)
   Genes: YALI0F22781g

192. usage_prot_Q6C0Q5
   prot_pool => prot_Q6C0Q5  (cytoplasm)
   Genes: YALI0F22605g

193. usage_prot_Q6C0Q9
   prot_pool => prot_Q6C0Q9  (cytoplasm)
   Genes: YALI0F22517g

194. usage_prot_Q6C0S5
   prot_pool => prot_Q6C0S5  (cytoplasm)
   Genes: YALI0F22121g

195. usage_prot_Q6C0U0
   prot_pool => prot_Q6C0U0  (cytoplasm)
   Genes: YALI0F21791g

196. usage_prot_Q6C0W3
   prot_pool => prot_Q6C0W3  (cytoplasm)
   Genes: YALI0F21219g

197. usage_prot_Q6C0W4
   prot_pool => prot_Q6C0W4  (cytoplasm)
   Genes: YALI0F21197g

198. usage_prot_Q6C0W8
   prot_pool => prot_Q6C0W8  (cytoplasm)
   Genes: YALI0F21109g

199. usage_prot_Q6C0X8
   prot_pool => prot_Q6C0X8  (cytoplasm)
   Genes: YALI0F20900g

200. usage_prot_Q6C0Y3
   prot_pool => prot_Q6C0Y3  (cytoplasm)
   Genes: YALI0F20790g

201. usage_prot_Q6C0Y7
   prot_pool => prot_Q6C0Y7  (cytoplasm)
   Genes: YALI0F20702g

202. usage_prot_Q6C0Z3
   prot_pool => prot_Q6C0Z3  (cytoplasm)
   Genes: YALI0F20570g

203. usage_prot_Q6C0Z6
   prot_pool => prot_Q6C0Z6  (cytoplasm)
   Genes: YALI0F20504g

204. usage_prot_Q6C104
   prot_pool => prot_Q6C104  (cytoplasm)
   Genes: YALI0F20328g

205. usage_prot_Q6C105
   prot_pool => prot_Q6C105  (cytoplasm)
   Genes: YALI0F20306g

206. usage_prot_Q6C107
   prot_pool => prot_Q6C107  (cytoplasm)
   Genes: YALI0F20262g

207. usage_prot_Q6C109
   prot_pool => prot_Q6C109  (cytoplasm)
   Genes: YALI0F20218g

208. usage_prot_Q6C122
   prot_pool => prot_Q6C122  (cytoplasm)
   Genes: YALI0F19866g

209. usage_prot_Q6C137
   prot_pool => prot_Q6C137  (cytoplasm)
   Genes: YALI0F19536g

210. usage_prot_Q6C138
   prot_pool => prot_Q6C138  (cytoplasm)
   Genes: YALI0F19514g

211. usage_prot_Q6C140
   prot_pool => prot_Q6C140  (cytoplasm)
   Genes: YALI0F19470g

212. usage_prot_Q6C141
   prot_pool => prot_Q6C141  (cytoplasm)
   Genes: YALI0F19448g

213. usage_prot_Q6C152
   prot_pool => prot_Q6C152  (cytoplasm)
   Genes: YALI0F19184g

214. usage_prot_Q6C158
   prot_pool => prot_Q6C158  (cytoplasm)
   Genes: YALI0F19052g

215. usage_prot_Q6C177
   prot_pool => prot_Q6C177  (cytoplasm)
   Genes: YALI0F18590g

216. usage_prot_Q6C181
   prot_pool => prot_Q6C181  (cytoplasm)
   Genes: YALI0F18502g

217. usage_prot_Q6C194
   prot_pool => prot_Q6C194  (cytoplasm)
   Genes: YALI0F18216g

218. usage_prot_Q6C1A0
   prot_pool => prot_Q6C1A0  (cytoplasm)
   Genes: YALI0F18084g

219. usage_prot_Q6C1A3
   prot_pool => prot_Q6C1A3  (cytoplasm)
   Genes: YALI0F17996g

220. usage_prot_Q6C1A9
   prot_pool => prot_Q6C1A9  (cytoplasm)
   Genes: YALI0F17820g

221. usage_prot_Q6C1B7
   prot_pool => prot_Q6C1B7  (cytoplasm)
   Genes: YALI0F17644g

222. usage_prot_Q6C1E0
   prot_pool => prot_Q6C1E0  (cytoplasm)
   Genes: YALI0F17138g

223. usage_prot_Q6C1F0
   prot_pool => prot_Q6C1F0  (cytoplasm)
   Genes: YALI0F16896g

224. usage_prot_Q6C1F3
   prot_pool => prot_Q6C1F3  (cytoplasm)
   Genes: YALI0F16819g

225. usage_prot_Q6C1F6
   prot_pool => prot_Q6C1F6  (cytoplasm)
   Genes: YALI0F16709g

226. usage_prot_Q6C1G6
   prot_pool => prot_Q6C1G6  (cytoplasm)
   Genes: YALI0F16423g

227. usage_prot_Q6C1H2
   prot_pool => prot_Q6C1H2  (cytoplasm)
   Genes: YALI0F16291g

228. usage_prot_Q6C1H3
   prot_pool => prot_Q6C1H3  (cytoplasm)
   Genes: YALI0F16225g

229. usage_prot_Q6C1H5
   prot_pool => prot_Q6C1H5  (cytoplasm)
   Genes: YALI0F16181g

230. usage_prot_Q6C1I4
   prot_pool => prot_Q6C1I4  (cytoplasm)
   Genes: YALI0F15983g

231. usage_prot_Q6C1K0
   prot_pool => prot_Q6C1K0  (cytoplasm)
   Genes: YALI0F15631g

232. usage_prot_Q6C1K2
   prot_pool => prot_Q6C1K2  (cytoplasm)
   Genes: YALI0F15587g

233. usage_prot_Q6C1K5
   prot_pool => prot_Q6C1K5  (cytoplasm)
   Genes: YALI0F15433g

234. usage_prot_Q6C1K9
   prot_pool => prot_Q6C1K9  (cytoplasm)
   Genes: YALI0F15345g

235. usage_prot_Q6C1N6
   prot_pool => prot_Q6C1N6  (cytoplasm)
   Genes: YALI0F14729g

236. usage_prot_Q6C1Q9
   prot_pool => prot_Q6C1Q9  (cytoplasm)
   Genes: YALI0F14223g

237. usage_prot_Q6C1R8
   prot_pool => prot_Q6C1R8  (cytoplasm)
   Genes: YALI0F14025g

238. usage_prot_Q6C1S0
   prot_pool => prot_Q6C1S0  (cytoplasm)
   Genes: YALI0F13981g

239. usage_prot_Q6C1S2
   prot_pool => prot_Q6C1S2  (cytoplasm)
   Genes: YALI0F13937g

240. usage_prot_Q6C1S6
   prot_pool => prot_Q6C1S6  (cytoplasm)
   Genes: YALI0F13739g

241. usage_prot_Q6C1T4
   prot_pool => prot_Q6C1T4  (cytoplasm)
   Genes: YALI0F13541g

242. usage_prot_Q6C1T8
   prot_pool => prot_Q6C1T8  (cytoplasm)
   Genes: YALI0F13453g

243. usage_prot_Q6C1V3
   prot_pool => prot_Q6C1V3  (cytoplasm)
   Genes: YALI0F13145g

244. usage_prot_Q6C1W2
   prot_pool => prot_Q6C1W2  (cytoplasm)
   Genes: YALI0F12925g

245. usage_prot_Q6C1X0
   prot_pool => prot_Q6C1X0  (cytoplasm)
   Genes: YALI0F12749g

246. usage_prot_Q6C1X5
   prot_pool => prot_Q6C1X5  (cytoplasm)
   Genes: YALI0F12639g

247. usage_prot_Q6C1Z1
   prot_pool => prot_Q6C1Z1  (cytoplasm)
   Genes: YALI0F12199g

248. usage_prot_Q6C1Z2
   prot_pool => prot_Q6C1Z2  (cytoplasm)
   Genes: YALI0F12177g

249. usage_prot_Q6C1Z6
   prot_pool => prot_Q6C1Z6  (cytoplasm)
   Genes: YALI0F12089g

250. usage_prot_Q6C203
   prot_pool => prot_Q6C203  (cytoplasm)
   Genes: YALI0F11935g

251. usage_prot_Q6C211
   prot_pool => prot_Q6C211  (cytoplasm)
   Genes: YALI0F11759g

252. usage_prot_Q6C216
   prot_pool => prot_Q6C216  (cytoplasm)
   Genes: YALI0F11649g

253. usage_prot_Q6C219
   prot_pool => prot_Q6C219  (cytoplasm)
   Genes: YALI0F11583g

254. usage_prot_Q6C231
   prot_pool => prot_Q6C231  (cytoplasm)
   Genes: YALI0F11297g

255. usage_prot_Q6C234
   prot_pool => prot_Q6C234  (cytoplasm)
   Genes: YALI0F11231g

256. usage_prot_Q6C246
   prot_pool => prot_Q6C246  (cytoplasm)
   Genes: YALI0F10923g

257. usage_prot_Q6C282
   prot_pool => prot_Q6C282  (cytoplasm)
   Genes: YALI0F10010g

258. usage_prot_Q6C284
   prot_pool => prot_Q6C284  (cytoplasm)
   Genes: YALI0F09966g

259. usage_prot_Q6C296
   prot_pool => prot_Q6C296  (cytoplasm)
   Genes: YALI0F09625g

260. usage_prot_Q6C297
   prot_pool => prot_Q6C297  (cytoplasm)
   Genes: YALI0F09603g

261. usage_prot_Q6C299
   prot_pool => prot_Q6C299  (cytoplasm)
   Genes: YALI0F09559g

262. usage_prot_Q6C2A4
   prot_pool => prot_Q6C2A4  (cytoplasm)
   Genes: YALI0F09449g

263. usage_prot_Q6C2A7
   prot_pool => prot_Q6C2A7  (cytoplasm)
   Genes: YALI0F09405g

264. usage_prot_Q6C2B0
   prot_pool => prot_Q6C2B0  (cytoplasm)
   Genes: YALI0F09339g

265. usage_prot_Q6C2B3
   prot_pool => prot_Q6C2B3  (cytoplasm)
   Genes: YALI0F09273g

266. usage_prot_Q6C2B4
   prot_pool => prot_Q6C2B4  (cytoplasm)
   Genes: YALI0F09251g

267. usage_prot_Q6C2B5
   prot_pool => prot_Q6C2B5  (cytoplasm)
   Genes: YALI0F09229g

268. usage_prot_Q6C2C1
   prot_pool => prot_Q6C2C1  (cytoplasm)
   Genes: YALI0F09097g

269. usage_prot_Q6C2D8
   prot_pool => prot_Q6C2D8  (cytoplasm)
   Genes: YALI0F08723g

270. usage_prot_Q6C2D9
   prot_pool => prot_Q6C2D9  (cytoplasm)
   Genes: YALI0F08701g

271. usage_prot_Q6C2E3
   prot_pool => prot_Q6C2E3  (cytoplasm)
   Genes: YALI0F08613g

272. usage_prot_Q6C2F2
   prot_pool => prot_Q6C2F2  (cytoplasm)
   Genes: YALI0F08415g

273. usage_prot_Q6C2F8
   prot_pool => prot_Q6C2F8  (cytoplasm)
   Genes: YALI0F08283g

274. usage_prot_Q6C2F9
   prot_pool => prot_Q6C2F9  (cytoplasm)
   Genes: YALI0F08217g

275. usage_prot_Q6C2G0
   prot_pool => prot_Q6C2G0  (cytoplasm)
   Genes: YALI0F08195g

276. usage_prot_Q6C2G3
   prot_pool => prot_Q6C2G3  (cytoplasm)
   Genes: YALI0F08129g

277. usage_prot_Q6C2G6
   prot_pool => prot_Q6C2G6  (cytoplasm)
   Genes: YALI0F08063g

278. usage_prot_Q6C2H6
   prot_pool => prot_Q6C2H6  (cytoplasm)
   Genes: YALI0F07821g

279. usage_prot_Q6C2I1
   prot_pool => prot_Q6C2I1  (cytoplasm)
   Genes: YALI0F07711g

280. usage_prot_Q6C2K7
   prot_pool => prot_Q6C2K7  (cytoplasm)
   Genes: YALI0F07062g

281. usage_prot_Q6C2K9
   prot_pool => prot_Q6C2K9  (cytoplasm)
   Genes: YALI0F07018g

282. usage_prot_Q6C2L0
   prot_pool => prot_Q6C2L0  (cytoplasm)
   Genes: YALI0F06974g

283. usage_prot_Q6C2L4
   prot_pool => prot_Q6C2L4  (cytoplasm)
   Genes: YALI0F06842g

284. usage_prot_Q6C2L5
   prot_pool => prot_Q6C2L5  (cytoplasm)
   Genes: YALI0F06820g

285. usage_prot_Q6C2L7
   prot_pool => prot_Q6C2L7  (cytoplasm)
   Genes: YALI0F06776g

286. usage_prot_Q6C2M0
   prot_pool => prot_Q6C2M0  (cytoplasm)
   Genes: YALI0F06710g

287. usage_prot_Q6C2M6
   prot_pool => prot_Q6C2M6  (cytoplasm)
   Genes: YALI0F06578g

288. usage_prot_Q6C2N1
   prot_pool => prot_Q6C2N1  (cytoplasm)
   Genes: YALI0F06468g

289. usage_prot_Q6C2N3
   prot_pool => prot_Q6C2N3  (cytoplasm)
   Genes: YALI0F06424g

290. usage_prot_Q6C2Q4
   prot_pool => prot_Q6C2Q4  (cytoplasm)
   Genes: YALI0F05984g

291. usage_prot_Q6C2Q5
   prot_pool => prot_Q6C2Q5  (cytoplasm)
   Genes: YALI0F05962g

292. usage_prot_Q6C2Q9
   prot_pool => prot_Q6C2Q9  (cytoplasm)
   Genes: YALI0F05874g

293. usage_prot_Q6C2S1
   prot_pool => prot_Q6C2S1  (cytoplasm)
   Genes: YALI0F05632g

294. usage_prot_Q6C2S2
   prot_pool => prot_Q6C2S2  (cytoplasm)
   Genes: YALI0F05610g

295. usage_prot_Q6C2S7
   prot_pool => prot_Q6C2S7  (cytoplasm)
   Genes: YALI0F05500g

296. usage_prot_Q6C2T9
   prot_pool => prot_Q6C2T9  (cytoplasm)
   Genes: YALI0F05214g

297. usage_prot_Q6C2U0
   prot_pool => prot_Q6C2U0  (cytoplasm)
   Genes: YALI0F05192g

298. usage_prot_Q6C2U7
   prot_pool => prot_Q6C2U7  (cytoplasm)
   Genes: YALI0F05038g

299. usage_prot_Q6C2V6
   prot_pool => prot_Q6C2V6  (cytoplasm)
   Genes: YALI0F04774g

300. usage_prot_Q6C2W9
   prot_pool => prot_Q6C2W9  (cytoplasm)
   Genes: YALI0F04444g

301. usage_prot_Q6C2X2
   prot_pool => prot_Q6C2X2  (cytoplasm)
   Genes: YALI0F04378g

302. usage_prot_Q6C2Y0
   prot_pool => prot_Q6C2Y0  (cytoplasm)
   Genes: YALI0F04169g